Pentose phosphate pathway in Clostridiales bacterium 41 21 two genomes (metagenomic species pangenome msp_0835)
Subsystem of Gut microbiome atlas model msp_0835, a genome-scale metabolic model of Clostridiales bacterium 41 21 two genomes (metagenomic species pangenome msp_0835). It holds 15 reactions.
The model file names no subsystems; reactions are grouped by the subsystem or pathway that their identifiers have in BiGG, VMH, KEGG or MetaCyc, so a group may be only a fragment of its pathway.

1. ATP:D-ribose 5-phosphotransferase, EC 2.7.1.15
   ATP + D-Ribose -> ADP + ribose-5-phosphate  (cytosol)

2. ATP:D-ribose-5-phosphate pyrophosphotransferase, EC 2.7.6.1
   ATP + ribose-5-phosphate -> AMP + PRPP  (cytosol)

3. D-Ribose-5-phosphate ketol-isomerase, EC 5.3.1.6
   ribose-5-phosphate <-> D-Ribulose5-phosphate  (cytosol)

4. D-Ribulose-5-phosphate 3-epimerase, EC 5.1.3.1
   D-Ribulose5-phosphate <-> D-Xylulose5-phosphate  (cytosol)

5. D-Ribose 1,5-phosphomutase, EC 5.4.2.2, 5.4.2.7
   Ribose 1-phosphate <-> ribose-5-phosphate  (cytosol)

6. ATP:2-dehydro-3-deoxy-D-gluconate 6-phosphotransferase, EC 2.7.1.45
   ATP + 2-keto-3-deoxygluconate -> ADP + 2-Keto-3-deoxy-6-phosphogluconate  (cytosol)

7. 2-dehydro-3-deoxy-D-gluconate-6-phosphate, EC 4.1.2.14
   2-Keto-3-deoxy-6-phosphogluconate <-> Pyruvate + Glyceraldehyde3-phosphate  (cytosol)

8. 2-Deoxy-D-ribose-5-phosphate acetaldehyde-lyase, EC 4.1.2.4
   deoxyribose-5-phosphate <-> Acetaldehyde + Glyceraldehyde3-phosphate  (cytosol)

9. Sedoheptulose-7-phosphate:D-glyceraldehyde-3-phosphate, EC 2.2.1.1
   Glyceraldehyde3-phosphate + Sedoheptulose7-phosphate -> ribose-5-phosphate + D-Xylulose5-phosphate  (cytosol)

10. D-gluconate:NADP+ oxidoreductase, EC 1.1.1.215
   NADPH + H+ + 2-Dehydro-D-gluconate -> NADP + GLCN  (cytosol)

11. ATP:D-Gluconate 6-phosphotransferase, EC 2.7.1.12
   ATP + GLCN -> ADP + 6-Phospho-D-gluconate  (cytosol)

12. 6-Phospho-D-glucono-1,5-lactone lactonohydrolase, EC 3.1.1.31
   H2O + 6-phospho-D-glucono-1-5-lactone -> H+ + 6-Phospho-D-gluconate  (cytosol)

13. 2-Deoxy-D-ribose 1-phosphate 1,5-phosphomutase, EC 5.4.2.7
   deoxyribose-1-phosphate <-> deoxyribose-5-phosphate  (cytosol)

14. Deoxyribokinase, EC 2.7.1.15
   ADP + deoxyribose-5-phosphate <-> ATP + Thyminose  (cytosol)

15. glycerate kinase, EC 2.7.1.31
   ATP + Glycerate -> ADP + 2-Phospho-D-glycerate  (cytosol)